Phenylpropanoid biosynthesis in Prevotella sp. RUG457 & sp. RUG782 & sp. CAG:386 (metagenomic species pangenome msp_0084)
Subsystem of Gut microbiome atlas model msp_0084, a genome-scale metabolic model of Prevotella sp. RUG457 & sp. RUG782 & sp. CAG:386 (metagenomic species pangenome msp_0084). It holds 4 reactions.
The model file names no subsystems; reactions are grouped by the subsystem or pathway that their identifiers have in BiGG, VMH, KEGG or MetaCyc, so a group may be only a fragment of its pathway.

1. phenylacrylic acid decarboxylase, EC 4.1.1.-
   H+ + 4-Coumarate → CO2 + 4-Vinylphenol  (cytosol)

2. rxn02415, EC 4.1.1.-
   H+ + Caffeate → CO2 + 3,4-Dihydroxystyrene  (cytosol)

3. beta-D-Glucosyl-2-coumarinate glucohydrolase, EC 3.2.1.21
   H2O + beta-D-Glucosyl-2-coumarinate → D-Glucose + 2-Coumarinate  (cytosol)

4. S-adenosyl-L-methionine:caffeoyl-CoA 3-O-methyltransferase, EC 2.1.1.104
   S-Adenosyl-L-methionine + 5-Hydroxyferuloyl-CoA ⇌ S-Adenosyl-homocysteine + H+ + Sinapoyl-CoA  (cytosol)